Cysteine and methionine metabolism in an organism or community that the file does not name
Subsystem of bin7.mdl (vicru93/Community-scale-metabolic-modelling-in-AD), a genome-scale metabolic model of an organism or community that the file does not name. It holds 5 reactions.
The model file names no subsystems; reactions are grouped by the subsystem or pathway that their identifiers have in BiGG, VMH, KEGG or MetaCyc, so a group may be only a fragment of its pathway.

1. S-adenosyl-L-methionine methylthioadenosine-lyase (1-aminocyclopropane-1-carboxylate-forming), EC 4.4.1.14
   H+ + 5-Methylthioadenosine + 1-Aminocyclopropane-1-carboxylate -> S-Adenosyl-L-methionine  (cytosol)

2. 5-Methyltetrahydropteroyltri-L-glutamate:L-homocysteine S-methyltransferase, EC 2.1.1.14
   L-Methionine + Tetrahydropteroyltri-L-glutamate -> Homocysteine + 5-Methyltetrahydropteroyltri-L-glutamate  (cytosol)

3. 3-Mercaptopyruvate:cyanide sulfurtransferase, EC 2.8.1.2
   Pyruvate + H2S2O3 -> Sulfite + Mercaptopyruvate  (cytosol)

4. L-Cysteine:2-oxoglutarate aminotransferase, EC 2.6.1.3, 2.6.1.1
   Mercaptopyruvate + L-Glutamate -> 2-Oxoglutarate + L-Cysteine  (cytosol)

5. O-phospho-L-serine:hydrogen-sulfide 2-amino-2-carboxyethyltransferase, EC 2.5.1.65
   H+ + H2S + phosphoserine -> Phosphate + L-Cysteine  (cytosol)